One subsystem of AGORA 1.03 Lactobacillus reuteri MM2-3, a genome-scale metabolic model of Lactobacillus reuteri MM2-3: 5 reactions and 3 genes.

- 4-(cytidine 5-diphospho)-2-C-methyl-D-erythritol + ATP => 2-phospho-4-(cytidine 5-diphospho)-2-C-methyl-D-erythritol + ADP + H+ in the cytosol. 4-(cytidine 5-diphospho)-2-C-methyl-D-erythritol kinase (EC 2.7.1.148), encoded by 585517.3.peg.1603.
- Glyceraldehyde 3-phosphate + H+ + pyruvate => CO2 + 1-deoxy-D-xylulose 5-phosphate in the cytosol. 1-deoxy-D-xylulose 5-phosphate synthase (EC 2.2.1.7), encoded by 585517.3.peg.871.
- 2-trans,6-trans,10-trans-geranylgeranyl diphosphate(3-) + Isopentenyl diphosphate => all-trans-Pentaprenyl diphosphate + Diphosphate in the cytosol. geranylgeranyltranstransferase (EC 2.5.1.81), encoded by 585517.3.peg.1507.
- Isopentenyl diphosphate + all-trans-Pentaprenyl diphosphate => all-trans-Hexaprenyl diphosphate + Diphosphate in the cytosol. trans-pentaprenyltranstransferase (EC 2.5.1.-), encoded by 585517.3.peg.1507.
- all-trans-Hexaprenyl diphosphate + Isopentenyl diphosphate => all-trans-Heptaprenyl diphosphate + Diphosphate in the cytosol. trans-hexaprenyltranstransferase (EC 2.5.1.-), encoded by 585517.3.peg.1507.

Genes: 585517.3.peg.1603, 585517.3.peg.871, 585517.3.peg.1507

Subsystem: Terpenoid backbone biosynthesis